One subsystem of Prevotella_stercorea_DSM_18206 (opencobra/cobratoolbox), a genome-scale metabolic model of Leyella stercorea DSM 18206: 30 reactions and 7 genes.

1. 3-deoxy-D-manno-octulosonic-acid 8-phosphate synthease, reversible
   H2O + D-Arabinose 5-phosphate + Phosphoenolpyruvate ⇌ phosphate + 3-Deoxy-D-manno-octulosonate 8-phosphate  (cytosol)

2. 3-deoxy-manno-octulosonate-8-phosphatase, EC 3.1.3.45
   H2O + 3-Deoxy-D-manno-octulosonate 8-phosphate → phosphate + 3-Deoxy-D-manno-2-octulosonate  (cytosol)
   Genes: g.23116.CDS.2203

3. 3-deoxy-manno-octulosonate cytidylyltransferase, EC 2.7.7.38
   CTP + 3-Deoxy-D-manno-2-octulosonate → Diphosphate + CMP-3-deoxy-D-manno-octulosonate  (cytosol)

4. 3-deoxy-D-manno-octulosonic acid transferase
   CMP-3-deoxy-D-manno-octulosonate + KDO-lipid IV(A) ⇌ H+ + CMP + KDO(2)-lipid IV(A)  (cytosol)

5. Endotoxin Synthesis (lauroyl transferase), EC 2.3.1.241
   Dodecanoyl-ACP (n-C12:0ACP) + KDO(2)-lipid IV(A) → acyl carrier protein + KDO(2)-lipid IV(A) with laurate  (cytosol)
   Genes: g.23116.CDS.1727

6. Endotoxin Synthesis (myristoyl transferase), EC 2.3.1.243
   Myristoyl-ACP (n-C14:0ACP) + KDO(2)-lipid IV(A) with laurate → acyl carrier protein + KDO(2)-lipid (A)  (cytosol)

7. heptosyltransferase I (LPS core synthesis), EC 2.4
   ADP-L-glycero-D-manno-heptose + KDO(2)-lipid (A) → H+ + ADP + heptosyl-kdo2-lipidA  (cytosol)

8. heptosyltransferase II (LPS core synthesis), EC 2
   ADP-L-glycero-D-manno-heptose + heptosyl-kdo2-lipidA → H+ + ADP + heptosyl-heptosyl-kdo2-lipidA  (cytosol)

9. LPS heptose kinase I (LPS core synthesis)
   ATP + heptosyl-heptosyl-kdo2-lipidA → H+ + ADP + phospho-heptosyl-heptosyl-kdo2-lipidA  (cytosol)

10. heptosyltransferase III (LPS core synthesis)
   ADP-L-glycero-D-manno-heptose + phospho-heptosyl-heptosyl-kdo2-lipidA → H+ + ADP + heptosyl-phospho-heptosyl-heptosyl-kdo2-lipidA  (cytosol)

11. LPS heptose kinase II (LPS core synthesis)
   ATP + heptosyl-phospho-heptosyl-heptosyl-kdo2-lipidA → H+ + ADP + phospho-heptosyl-phospho-heptosyl-heptosyl-kdo2-lipidA  (cytosol)

12. 3-deoxy-D-manno-octulosonic acid transferase III (LPS core biosynthesis)
   CMP-3-deoxy-D-manno-octulosonate + phospho-heptosyl-phospho-heptosyl-heptosyl-kdo2-lipidA → H+ + CMP + kdo-phospho-heptosyl-phospho-heptosyl-heptosyl-kdo2-lipidA  (cytosol)

13. rhamnosyltransferase I (LPS core biosynthesis)
   kdo-phospho-heptosyl-phospho-heptosyl-heptosyl-kdo2-lipidA + dTDP-L-rhamnose → H+ + dTDP + inner core oligosaccharide lipid A (E coli)  (cytosol)

14. glucosyltransferase I (LPS core synthesis)
   UDPglucose + inner core oligosaccharide lipid A (E coli) → H+ + UDP + glucosyl-inner core oligosaccharide lipid A  (cytosol)

15. galactosyltransferase I (LPS core synthesis)
   glucosyl-inner core oligosaccharide lipid A + UDPglucose → H+ + UDP + galactosyl-glucosyl-inner core oligosaccharide lipid A  (cytosol)

16. glucosyltransferase II (LPS core synthesis)
   UDPglucose + galactosyl-glucosyl-inner core oligosaccharide lipid A → H+ + UDP + glucosyl-galactosyl-glucosyl-inner core oligosaccharide lipid A  (cytosol)

17. glucosyltransferase III (LPS core synthesis)
   UDPglucose + glucosyl-galactosyl-glucosyl-inner core oligosaccharide lipid A → H+ + UDP + glucosyl-glucosyl-galactosyl-glucosyl-inner core oligosaccharide lipid A  (cytosol)

18. heptosyltransferase IV (LPS core synthesis), EC 2.4.1.56
   ADP-L-glycero-D-manno-heptose + glucosyl-glucosyl-galactosyl-glucosyl-inner core oligosaccharide lipid A → H+ + ADP + core oligosaccharide lipid A  (cytosol)

19. 3-deoxy-D-manno-octulosonic acid transferase, EC 2.4.99.12
   CMP-3-deoxy-D-manno-octulosonate + 2,3,23-Tetrakis(beta-hydroxymyristoyl)-D-glucosaminyl-1,6-beta-D-glucosamine 1,4-bisphosphate → H+ + KDO-lipid IV(A) + CMP  (cytosol)

20. sedoheptulose 7-phosphate isomerase (reversible)
   Sedoheptulose 7-phosphate ⇌ D-Glycero-D-manno-heptose 7-phosphate  (cytosol)

21. D-glycero-D-manno-heptose 7-phosphate kinase
   ATP + D-Glycero-D-manno-heptose 7-phosphate → H+ + ADP + D-Glycero-D-manno-heptose 1,7-bisphosphate  (cytosol)

22. D-glycero-D-manno-heptose 1,7-bisphosphate phosphatase
   H2O + D-Glycero-D-manno-heptose 1,7-bisphosphate → phosphate + D-Glycero-D-manno-heptose 1-phosphate  (cytosol)

23. D-glycero-D-manno-hepose 1-phosphate adenyltransferase, EC 2.7.7.70
   H+ + ATP + D-Glycero-D-manno-heptose 1-phosphate → Diphosphate + ADP-D-glycero-D-manno-heptose  (cytosol)

24. ADP-D-glycero-D-manno-heptose epimerase, EC 5.1.3.20
   ADP-D-glycero-D-manno-heptose → ADP-L-glycero-D-manno-heptose  (cytosol)

25. dTDP-4-dehydrorhamnose reductase, reversible
   H+ + NADPH + dTDP-4-dehydro-6-deoxy-L-mannose(2-) ⇌ NADP+ + dTDP-L-rhamnose  (cytosol)
   Genes: g.23116.CDS.1599

26. UDP-3-O-acetylglucosamine deacetylase, EC 3.5.1.108
   H2O + UDP-3-O-(3-hydroxytetradecanoyl)-N-acetylglucosamine → acetate + UDP-3-O-(3-hydroxytetradecanoyl)-D-glucosamine  (cytosol)

27. UDP-3-O-(3-hydroxymyristoyl)glucosamine acyltransferase, EC 2.3.1.191
   (R)-3-Hydroxytetradecanoyl-[acyl-carrier protein] + UDP-3-O-(3-hydroxytetradecanoyl)-D-glucosamine → H+ + acyl carrier protein + UDP-2,3-bis(3-hydroxytetradecanoyl)glucosamine  (cytosol)
   Genes: g.23116.CDS.1724

28. Lipid A disaccaride synthase, EC 2.4.1.182
   2,3-Bis(3-hydroxytetradecanoyl)-beta-D-glucosaminyl 1-phosphate + UDP-2,3-bis(3-hydroxytetradecanoyl)glucosamine → H+ + UDP + Lipid A Disaccharide  (cytosol)
   Genes: g.23116.CDS.375

29. Tetraacyldisaccharide 4kinase, EC 2.7.1.130
   ATP + Lipid A Disaccharide → H+ + ADP + 2,3,23-Tetrakis(beta-hydroxymyristoyl)-D-glucosaminyl-1,6-beta-D-glucosamine 1,4-bisphosphate  (cytosol)
   Genes: g.23116.CDS.836

30. UDP-sugar hydrolase, EC 3.6.1.54
   H2O + UDP-2,3-bis(3-hydroxytetradecanoyl)glucosamine → 2 H+ + 2,3-Bis(3-hydroxytetradecanoyl)-beta-D-glucosaminyl 1-phosphate + UMP  (cytosol)
   Genes: g.23116.CDS.704

Subsystem: Lipopolysaccharide biosynthesis